One subsystem of 213.62 (emmamglass/PATHGENN), a genome-scale metabolic model of Helicobacter cinaedi: 4 reactions and 6 genes.
The model file names no subsystems; reactions are grouped by the subsystem or pathway that their identifiers have in BiGG, VMH, KEGG or MetaCyc, so a group may be only a fragment of its pathway.
The model names genes by KEGG entries, such as dau:Daud_2046. These are probably homologs, not this organism's own genes.

reaction | equation | compartment | EC | gene rule | PMID
5'-deoxy-5-fluorocytidine aminohydrolase | 5'-Deoxy-5-fluorocytidine + H2O + H+ ⇌ Doxifluridine + NH3 | cytosol | 3.5.4.5 | dau:Daud_2046 | -
alpha-fluoro-beta-ureidopropionic acid amidohydrolase | 2-Fluoro-3-ureidopropionic acid + H2O + 2 H+ → alpha-Fluoro-beta-alanine + CO2 + NH3 | cytosol | 3.5.1.6 | hhe:HH_1352 | -
6-thioinosine 5'-monophosphate:NAD+ oxidoreductase | 6-Thioinosine 5'-monophosphate + H2O + NAD ⇌ 6-Thioxanthine 5'-monophosphate + NADH + H+ | cytosol | 1.1.1.205 | hcp:HCN_0165 or cau:Caur_0616 | -
6-Thioxanthine 5'-Monophosphate:L-Glutamine Amido-Ligase (Amp-Forming) | 6-Thioxanthine 5'-monophosphate + H2O + ATP + L-Glutamine ⇌ 6-Thioguanosine monophosphate + PPi + AMP + L-Glutamate + 3 H+ | cytosol | 6.3.5.2 | pel:SAR11G3_00916 or hcb:HCBAA847_0923 | -

Subsystem: Drug metabolism - other enzymes